Cardiolipin Biosynthesis CL(11:0/11:0/a-15:0/18:2(9Z,11Z)) (SMP0182725)

Organism: Homo sapiens
Category: Metabolite Pathway / Metabolic

Summary:
Cardiolipin (CL) is an important component of the inner mitochondrial membrane where it constitutes about 20% of the total lipid composition. It is essential for the optimal function of numerous enzymes that are involved in mitochondrial energy metabolism (Wikipedia). Cardiolipin biosynthesis occurs mainly in the mitochondria, but there also exists an alternative synthesis route for CDP-diacylglycerol that takes place in the endoplasmic reticulum. This second route may supplement this pathway. All membrane-localized enzymes are coloured dark green in the image. First, dihydroxyacetone phosphate (or glycerone phosphate) from glycolysis is used by the cytosolic enzyme glycerol-3-phosphate dehydrogenase [NAD(+)] to synthesize sn-glycerol 3-phosphate. Second, the mitochondrial outer membrane enzyme glycerol-3-phosphate acyltransferase esterifies an acyl-group to the sn-1 position of sn-glycerol 3-phosphate to form 1-acyl-sn-glycerol 3-phosphate (lysophosphatidic acid or LPA). Third, the enzyme 1-acyl-sn-glycerol-3-phosphate acyltransferase converts LPA into phosphatidic acid (PA or 1,2-diacyl-sn-glycerol 3-phosphate) by esterifying an acyl-group to the sn-2 position of the glycerol backbone. PA is then transferred to the inner mitochondrial membrane to continue cardiolipin synthesis. Fourth, magnesium-dependent phosphatidate cytidylyltransferase catalyzes the conversion of PA into CDP-diacylglycerol. Fifth, CDP-diacylglycerol--glycerol-3-phosphate 3-phosphatidyltransferase synthesizes phosphatidylglycerophosphate (PGP). Sixth, phosphatidylglycerophosphatase and protein-tyrosine phosphatase dephosphorylates PGP to form phosphatidylglycerol (PG). Last, cardiolipin synthase catalyzes the synthesis of cardiolipin by transferring a phosphatidyl group from a second CDP-diacylglycerol to PG. It requires a divalent metal cation cofactor.

Proteins:
Glycerol-3-phosphate dehydrogenase [NAD(+)], cytoplasmic (GPD1, P21695); 1-Acyl-sn-glycerol-3-phosphate acyltransferase epsilon (AGPAT5, Q9NUQ2); Phosphatidate cytidylyltransferase 2 (CDS2, O95674); CDP-diacylglycerol--glycerol-3-phosphate 3-phosphatidyltransferase, mitochondrial (PGS1, Q32NB8); Phosphatidylglycerophosphatase and protein-tyrosine phosphatase 1 (PTPMT1, Q8WUK0); Cardiolipin synthase (CRLS1, Q9UJA2); Glycerol-3-phosphate acyltransferase

Genes in the diagram:
GPAM

Metabolites:
CDP-DG(a-15:0/18:2(9Z,11Z)); Coenzyme A; Cytidine monophosphate; Cytidine triphosphate; Dihydroxyacetone phosphate; Glycerol 3-phosphate; Hydrogen Ion; NAD; NADH; PG(16:0/16:0); Phosphate; Pyrophosphate; Undecanoyl-CoA; Water

Reactions among these elements:
1. Dihydroxyacetone phosphate + NADH => Glycerol 3-phosphate + NAD; enzyme: Glycerol-3-phosphate dehydrogenase [NAD(+)], cytoplasmic (GPD1)

References:
PMID 16678169, PMID 21173190, PMID 22409430, PMID 18238778, PMID 24549054, PMID 7772607, PMID 14702039, PMID 17974005